1380768.3 (emmamglass/PATHGENN): Citrate cycle (TCA cycle)
Organism: Campylobacter jejuni subsp. jejuni 00-2538
10 reactions and 18 genes.
The model file names no subsystems; reactions are grouped by the subsystem or pathway that their identifiers have in BiGG, VMH, KEGG or MetaCyc, so a group may be only a fragment of its pathway.
Identifiers like sat:SYN_02536 are KEGG genes, often of other species, which seem to stand in for this genome's matching genes.

1. Pyruvic Carboxylase (rxn28116_c), EC 6.4.1.1
   ATP + Pyruvate + H2CO3 → Oxaloacetate + ADP + Phosphate + H+  (cytosol)
   Genes: cje:Cj0933c or cje:Cj1037c

2. Citrate Synthase (rxn34204_c), EC 2.3.3.1, 2.3.3.16, 2.3.3.3
   H2O + Acetyl-CoA + Oxaloacetate → CoA + H+ + Citrate  (cytosol)
   Genes: sat:SYN_02536 or cji:CJSA_1592

3. Aconitate Hydratase (rxn33231_c), EC 4.2.1.3, 4.2.1.4
   Citrate ⇌ H2O + cis-Aconitate  (cytosol)
   Genes: cje:Cj0835c

4. Aconitate Hydratase, Cytoplasmic, Putative / Citrate Hydro-Lyase/Aconitase, Putative (rxn34304_c), EC 4.2.1.3
   H2O + cis-Aconitate ⇌ Isocitrate  (cytosol)
   Genes: cje:Cj0835c

5. Isocitrate:Nadp+ Oxidoreductase (rxn32171_c), EC 1.1.1.42
   NADP + Isocitrate ⇌ NADPH + H+ + Oxalosuccinate  (cytosol)
   Genes: cje:Cj0531

6. IDH (ambiguous) (rxn25051_c), EC 1.1.1.42, 4.1.1.-
   Oxalosuccinate + H+ → CO2 + 2-Oxoglutarate  (cytosol)
   Genes: cje:Cj0531

7. Malate Dehydrogenase (Nad) (rxn34245_c), EC 1.1.1.299, 1.1.1.37
   NAD + L-Malate ⇌ NADH + Oxaloacetate + H+  (cytosol)
   Genes: cje:Cj0532

8. Complex_II (rxn30643_c), EC 1.3.5.1
   Succinate + Q ⇌ Fumarate + QH2  (cytosol)
   Genes: cje:Cj0410 or cje:Cj0439 or cje:Cj0437 or cje:Cj0409 or cje:Cj0408 or cje:Cj0438 or cln:UPTC3659_0419

9. Fumarate Hydratase (rxn33856_c), EC 4.2.1.2
   L-Malate ⇌ H2O + Fumarate  (cytosol)
   Genes: ccv:CCV52592_0433 or cje:Cj1364c

10. Succinate Thiokinase (rxn28991_c), EC 6.2.1.5
   ATP + CoA + Succinate ⇌ ADP + Phosphate + Succinyl-CoA  (cytosol)
   Genes: cjj:CJJ81176_0559 or cje:Cj0533

Genes: cje:Cj0933c, cje:Cj1037c, cje:Cj0410, cje:Cj0439, cje:Cj0437, cje:Cj0409, cje:Cj0408, cje:Cj0438, cln:UPTC3659_0419, cje:Cj0835c, sat:SYN_02536, cji:CJSA_1592, cjj:CJJ81176_0559, cje:Cj0533, ccv:CCV52592_0433, cje:Cj1364c, cje:Cj0532, cje:Cj0531